Teichoic acid biosynthesis - Buchnera aphidicola LL01 (Acyrthosiphon pisum)
KEGG pathway bua00552
Organism: Buchnera aphidicola LL01 (Acyrthosiphon pisum) (Prokaryotes > Bacteria > Enterobacteria > Buchnera)
Genes are placed on KEGG's reference pathway by orthology. The organism may not use every step.
Class: Metabolism > Glycan biosynthesis and metabolism

Teichoic acids (TAs) are a class of cell surface glycopolymers found in the cell wall of Gram-positive bacteria. They are anionic polymers consisting of glycerol phosphate (GroP) or ribitol phosphate (RboP) repeat units linked by phosphodiester bonds. There are two types of teichoic acids: wall teichoic acid (WTA), which is attached to peptidoglycan by a disaccharide linkage unit, and lipoteichoic acid (LTA), which is attached to the plasma membrane by the Glc-DAG anchor. The repat units of both WTA and LTA may further be modified by glycosyl residues and/or D-alanine esters, generating structural variations.

Reactions
  di-trans,poly-cis-Undecaprenyl diphosphate => di-trans,poly-cis-Undecaprenyl phosphate. di-trans,poly-cis-Undecaprenyl diphosphate + H2O <=> di-trans,poly-cis-Undecaprenyl phosphate + Orthophosphate (R05627, EC 3.6.1.27). Catalysed by undecaprenyl-diphosphatase: CWO_00290.
